Tryptophan Metabolism (PW684876)

Organism: actinobacillus succinogenes 130Z
Category: Metabolic
Propagated by homology from PW000815

Description
The biosynthesis of L-tryptophan begins with L-glutamine interacting with a chorismate through a anthranilate synthase which results in a L-glutamic acid, a pyruvic acid, a hydrogen ion and a 2-aminobenzoic acid. The aminobenzoic acid interacts with a phosphoribosyl pyrophosphate through an anthranilate synthase component II resulting in a pyrophosphate and a N-(5-phosphoribosyl)-anthranilate. The latter compound is then metabolized by an indole-3-glycerol phosphate synthase / phosphoribosylanthranilate isomerase resulting in a 1-(o-carboxyphenylamino)-1-deoxyribulose 5'-phosphate. This compound then interacts with a hydrogen ion through a indole-3-glycerol phosphate synthase / phosphoribosylanthranilate isomerase resulting in the release of carbon dioxide, a water molecule and a (1S,2R)-1-C-(indol-3-yl)glycerol 3-phosphate. The latter compound then interacts with a D-glyceraldehyde 3-phosphate and an Indole. The indole interacts with an L-serine through a tryptophan synthase, β subunit dimer resulting in a water molecule and an L-tryptophan. The metabolism of L-tryptophan starts with L-tryptophan being dehydrogenated by a tryptophanase / L-cysteine desulfhydrase resulting in the release of a hydrogen ion, an Indole and a 2-aminoacrylic acid. The latter compound is isomerized into a 2-iminopropanoate. This compound then interacts with a water molecule and a hydrogen ion spontaneously resulting in the release of an Ammonium and a pyruvic acid. The pyruvic acid then interacts with a coenzyme A through a NAD driven pyruvate dehydrogenase complex resulting in the release of a NADH, a carbon dioxide and an Acetyl-CoA